One subsystem of KBase model GCF_000235605.1, a genome-scale metabolic model of Desulfosporosinus orientis DSM 765: 7 reactions and 14 genes.
The model file names no subsystems; reactions are grouped by the subsystem or pathway that their identifiers have in BiGG, VMH, KEGG or MetaCyc, so a group may be only a fragment of its pathway.

1. Lactose galactohydrolase, EC 3.2.1.108, 3.2.1.23
   H2O + LACT <-> D-Glucose + Galactose  (cytosol)
   Genes: DESOR_RS23240

2. Amylomaltase (maltohexaose), EC 2.4.1.25
   Maltose + Maltohexaose <-> D-Glucose + Maltoheptaose  (cytosol)
   Genes: DESOR_RS11095

3. Maltodextrin glucosidase (maltohexaose)
   D-Glucose + Maltopentaose -> H2O + Maltohexaose  (cytosol)

4. Acetyl-CoA:maltose O-acetyltransferase, EC 2.3.1.79
   Acetyl-CoA + Maltose -> CoA + Acetyl-maltose  (cytosol)
   Genes: DESOR_RS15125

5. Glycolate oxidase
   Glycolate + Ubiquinone-8 <-> Glyoxalate + Ubiquinol-8  (cytosol)
   Genes: DESOR_RS20570 and DESOR_RS00920 and DESOR_RS14940 and DESOR_RS00915 and DESOR_RS00925 and DESOR_RS27285 and DESOR_RS22005 and DESOR_RS05400 and DESOR_RS03745 and DESOR_RS19810 and DESOR_RS22000

6. Glycolate oxidase
   Glycolate + Menaquinone 8 -> Glyoxalate + Menaquinol 8  (cytosol)
   Genes: DESOR_RS20570 and DESOR_RS00920 and DESOR_RS14940 and DESOR_RS00915 and DESOR_RS27285 and DESOR_RS00925 and DESOR_RS22005 and DESOR_RS05400 and DESOR_RS03745 and DESOR_RS19810 and DESOR_RS22000

7. Glycolate oxidase
   Glycolate + 2-Demethylmenaquinone 8 -> Glyoxalate + 2-Demethylmenaquinol 8  (cytosol)
   Genes: DESOR_RS20570 and DESOR_RS00920 and DESOR_RS14940 and DESOR_RS00915 and DESOR_RS00925 and DESOR_RS27285 and DESOR_RS22005 and DESOR_RS05400 and DESOR_RS03745 and DESOR_RS19810 and DESOR_RS22000

Subsystem: Alternate Carbon Metabolism